A KEGG organism pathway
Organism: Mannheimia haemolytica USMARC_2286 (Prokaryotes > Bacteria > other Gammaproteobacteria > Mannheimia)
The steps and any description are KEGG's general ones. This genome's genes are matched to them by orthology.

Reaction sequence 1:
1. Pyruvate + Thiamin diphosphate => 2-(alpha-Hydroxyethyl)thiamine diphosphate. Pyruvate + Thiamin diphosphate <=> 2-(alpha-Hydroxyethyl)thiamine diphosphate + CO2 (R00014, EC 1.2.4.1). Catalysed by pyruvate dehydrogenase E1 component: aceE (N220_08050).
2. 2-(alpha-Hydroxyethyl)thiamine diphosphate + Enzyme N6-(lipoyl)lysine <=> [Dihydrolipoyllysine-residue acetyltransferase] S-acetyldihydrolipoyllysine + Thiamin diphosphate (R03270, EC 1.2.4.1). Catalysed by pyruvate dehydrogenase E1 component: aceE.
3. [Dihydrolipoyllysine-residue acetyltransferase] S-acetyldihydrolipoyllysine <=> Acetyl-CoA + Enzyme N6-(dihydrolipoyl)lysine. Acetyl-CoA + Enzyme N6-(dihydrolipoyl)lysine <=> CoA + [Dihydrolipoyllysine-residue acetyltransferase] S-acetyldihydrolipoyllysine (R02569, EC 2.3.1.12). Catalysed by pyruvate dehydrogenase E2 component (dihydrolipoyllysine-residue acetyltransferase): aceF (N220_08045).
* Alternative to steps 1-3: Pyruvate => Acetyl-CoA. Pyruvate + CoA + NAD+ <=> Acetyl-CoA + CO2 + NADH + H+ (R00209, EC 1.2.1.104). Catalysed by pyruvate dehydrogenase E1 component: aceE; dihydrolipoyl dehydrogenase: N220_08040; pyruvate dehydrogenase E2 component (dihydrolipoyllysine-residue acetyltransferase): aceF.
4. Enzyme N6-(dihydrolipoyl)lysine <=> Enzyme N6-(lipoyl)lysine. Enzyme N6-(dihydrolipoyl)lysine + NAD+ <=> Enzyme N6-(lipoyl)lysine + NADH + H+ (R07618, EC 1.8.1.4). Catalysed by dihydrolipoyl dehydrogenase: N220_08040.

Reaction sequence 2:
1. Acetyl-CoA <=> Acetyl phosphate. Acetyl-CoA + Orthophosphate <=> CoA + Acetyl phosphate (R00230, EC 2.3.1.8). Catalysed by phosphate acetyltransferase: N220_06875.
2. Acetyl phosphate <=> Acetate. ATP + Acetate <=> ADP + Acetyl phosphate (R00315, EC 2.7.2.1). Catalysed by acetate kinase: N220_06870.

Reaction sequence 3:
1. Phosphoenolpyruvate + CO2 => Oxaloacetate. Orthophosphate + Oxaloacetate <=> H2O + Phosphoenolpyruvate + CO2 (R00345, EC 4.1.1.31). Catalysed by phosphoenolpyruvate carboxylase: N220_08925.
2. Oxaloacetate <=> (S)-Malate. (S)-Malate + NAD+ <=> Oxaloacetate + NADH + H+ (R00342, EC 1.1.1.37). Catalysed by malate dehydrogenase: N220_11205.

Further reactions:
* Phosphoenolpyruvate => Pyruvate. ATP + Pyruvate <=> ADP + Phosphoenolpyruvate (R00200, EC 2.7.1.40). Catalysed by pyruvate kinase: N220_10585.
* Acetyl phosphate => Acetate. Acetyl phosphate + H2O <=> Acetate + Orthophosphate (R00317, EC 3.6.1.7). Catalysed by acylphosphatase: N220_02590.
* Acetyl-CoA + Formate <=> Pyruvate. Acetyl-CoA + Formate <=> CoA + Pyruvate (R00212, EC 2.3.1.54). Catalysed by formate C-acetyltransferase: N220_03200.
* Acetyl-CoA => Malonyl-CoA. ATP + Acetyl-CoA + HCO3- <=> ADP + Orthophosphate + Malonyl-CoA (R00742, EC 6.4.1.2). Catalysed by acetyl-CoA carboxylase, biotin carboxylase subunit: N220_01270; acetyl-CoA carboxylase carboxyl transferase subunit alpha: N220_13290; acetyl-CoA carboxylase carboxyl transferase subunit beta: N220_06655; acetyl-CoA carboxylase biotin carboxyl carrier protein: N220_01275.
* Acetyl-CoA => alpha-Isopropylmalate. alpha-Isopropylmalate + CoA <=> Acetyl-CoA + 3-Methyl-2-oxobutanoic acid + H2O (R01213, EC 2.3.3.13). Catalysed by 2-isopropylmalate synthase: N220_04415.
* Oxaloacetate <=> Phosphoenolpyruvate. ATP + Oxaloacetate <=> ADP + Phosphoenolpyruvate + CO2 (R00341, EC 4.1.1.49). Catalysed by phosphoenolpyruvate carboxykinase (ATP): N220_05285.
* Phosphoenolpyruvate => Pyruvate. Nucleoside triphosphate + Pyruvate <=> NDP + Phosphoenolpyruvate (R02320, EC 2.7.1.40). Catalysed by pyruvate kinase: N220_10585.
* Oxaloacetate => Pyruvate. Oxaloacetate + 2 Sodium cation <=> Pyruvate + CO2 + 2 Sodium cation (R12212, EC 7.2.4.2). Catalysed by oxaloacetate decarboxylase (Na+ extruding) subunit alpha: N220_02430; oxaloacetate decarboxylase (Na+ extruding) subunit gamma: N220_02435; carboxybiotin decarboxylase: N220_02425.
* (S)-Malate <=> Fumarate. (S)-Malate <=> Fumarate + H2O (R01082, EC 4.2.1.2). Catalysed by fumarate hydratase, class II: N220_13465.
* Fumarate => Succinate. Quinone + Succinate <=> Hydroquinone + Fumarate (R02164, EC 1.3.5.1). Catalysed by succinate dehydrogenase flavoprotein subunit: N220_13540; succinate dehydrogenase iron-sulfur subunit: N220_13535; succinate dehydrogenase subunit C: N220_13530; succinate dehydrogenase subunit D: N220_13525.
* (S)-Lactate => Pyruvate. (S)-Lactate + 2 Ferricytochrome c <=> Pyruvate + 2 Ferrocytochrome c + 2 H+ (R00196, EC 1.1.2.3). Catalysed by L-lactate dehydrogenase (cytochrome): lldD (N220_12645).
* Ethanol <=> Acetaldehyde. Ethanol + NADP+ <=> Acetaldehyde + NADPH + H+ (R00746, EC 1.1.1.2). Catalysed by alcohol dehydrogenase (NADP+): N220_12625.
* Acetaldehyde <=> Acetyl-CoA. Acetaldehyde + CoA + NAD+ <=> Acetyl-CoA + NADH + H+ (R00228, EC 1.2.1.10). Catalysed by acetaldehyde dehydrogenase / alcohol dehydrogenase: N220_09945.
* Ethanol <=> Acetaldehyde. Ethanol + NAD+ <=> Acetaldehyde + NADH + H+ (R00754, EC 1.1.1.1). Catalysed by acetaldehyde dehydrogenase / alcohol dehydrogenase: N220_09945.
* (R)-S-Lactoylglutathione => (R)-Lactate. (R)-S-Lactoylglutathione + H2O <=> Glutathione + (R)-Lactate (R01736, EC 3.1.2.6). Catalysed by hydroxyacylglutathione hydrolase: N220_05275, N220_11445.
* Methylglyoxal => Pyruvate. Methylglyoxal + NAD+ + H2O <=> Pyruvate + NADH + H+ (R00203, EC 1.2.1.22). Catalysed by lactaldehyde dehydrogenase / glycolaldehyde dehydrogenase: N220_00355.
* (S)-Lactaldehyde => (S)-Lactate. (S)-Lactaldehyde + NAD+ + H2O <=> (S)-Lactate + NADH + H+ (R01446, EC 1.2.1.22). Catalysed by lactaldehyde dehydrogenase / glycolaldehyde dehydrogenase: N220_00355.
* (R)-S-Lactoylglutathione <=> Methylglyoxal. (R)-S-Lactoylglutathione <=> Glutathione + Methylglyoxal (R02530, EC 4.4.1.5). Catalysed by lactoylglutathione lyase: N220_10620.

Name of this pathway: Pyruvate metabolism - Mannheimia haemolytica USMARC_2286
KEGG pathway mhal00620
Class: Metabolism > Carbohydrate metabolism

Modules complete in this genome:
* Phosphate acetyltransferase-acetate kinase pathway, acetyl-CoA => acetate (M00579)
* CAM (Crassulacean acid metabolism), dark (M00168)
* Pyruvate oxidation, pyruvate => acetyl-CoA (M00307)
